A KEGG organism pathway
Organism: Candidatus Sulfidibacterium hydrothermale (Prokaryotes > Bacteria > Bacteroidota > Sulfidibacterium)
Projected from a reference pathway through KEGG orthologs, so not all of it need apply to this organism.

[Reaction sequence 1 (genes listed for only part of it)]
Step 1: Sulfate => Adenylyl sulfate. ATP + Sulfate <=> Diphosphate + Adenylyl sulfate (R00529, EC 2.7.7.4). Catalysed by bifunctional enzyme CysN/CysC: cysN (LA303_00230), cysN (LA303_00440); sulfate adenylyltransferase subunit 2: cysD (LA303_00445), cysD (LA303_01050).
Step 2: Adenylyl sulfate => 3'-Phosphoadenylyl sulfate. ATP + Adenylyl sulfate <=> ADP + 3'-Phosphoadenylyl sulfate (R00509, EC 2.7.1.25). Catalysed by adenylylsulfate kinase: cysC (LA303_00450), cysC (LA303_00775); bifunctional enzyme CysN/CysC: cysN.
Step 3: 3'-Phosphoadenylyl sulfate => Sulfite. Thioredoxin + 3'-Phosphoadenylyl sulfate <=> Thioredoxin disulfide + Sulfite + Adenosine 3',5'-bisphosphate (R02021, EC 1.8.4.8). Catalysed by phosphoadenosine phosphosulfate reductase: LA303_08525.
Step 4: Sulfite => Hydrogen sulfide. Reaction R00858 or R00859. No gene is listed for this step.

This pathway is Sulfur cycle - Candidatus Sulfidibacterium hydrothermale.
KEGG pathway shyr01320
Class: Pathway map
